ecModel_batch (Yeast-Species-GEMs, ec_yHMPu5000034710_Kluyveromyces_dobzhanskii_GEM): Lysine degradation
Organism: an organism that the file does not name
19 reactions and 13 genes.

reaction | equation | compartment | EC | gene rule | PMID
r_0174: aldehyde dehydrogenase (acetylaldehyde, NAD) | acetaldehyde + H2O + NAD => acetate + 2 H+ + NADH | mitochondrion | 1.2.1.5 | ALD4 [YOR374W] | -
r_0175: aldehyde dehydrogenase (acetylaldehyde, NADP) | acetaldehyde + H2O + NADP(+) => acetate + 2 H+ + NADPH | mitochondrion | 1.2.1.5 | ALD5 [A0A0A8L7U3_9SACH] or ALD4 [YOR374W] | -
r_0176: aldehyde dehydrogenase (indole-3-acetaldehyde, NAD) | H2O + indol-3-ylacetaldehyde + NAD => 2 H+ + indole-3-acetate + NADH | mitochondrion | 1.2.1.5 | ALD4 [YOR374W] | -
r_0178: aldehyde dehydrogenase (indole-3-acetaldehyde, NADP) | H2O + indol-3-ylacetaldehyde + NADP(+) => 2 H+ + indole-3-acetate + NADPH | mitochondrion | 1.2.1.5 | ALD5 [A0A0A8L7U3_9SACH] or ALD4 [YOR374W] | -
r_0201: Aminobutyraldehyde dehydrogenase | 4-aminobutanal + H2O + NAD => gamma-aminobutyrate + 2 H+ + NADH | mitochondrion | 1.2.1.5 | ALD4 [YOR374W] | -
r_0989: saccharopine dehydrogenase (NADP, L-glutamate forming) | H+ + L-allysine + L-glutamate + NADPH => H2O + L-saccharopine + NADP(+) | cytoplasm | 1.5.1.10 | LYS9 [A0A0A8L5I1_9SACH] | -
r_0988No1: saccharopine dehydrogenase (NAD, L-lysine forming) (No1) | H2O + L-saccharopine + NAD + 1.4775e-05 prot_A0A0A8L8N1 => 2-oxoglutarate + H+ + L-lysine + NADH | cytoplasm | - | LYS1 [A0A0A8L8N1_9SACH] | -
r_0173: aldehyde dehydrogenase (acetaldehyde, NADP) | acetaldehyde + H2O + NADP(+) => acetate + 2 H+ + NADPH | cytoplasm | 1.2.1.4 | ALD6 [YPL061W] | -
r_0177: aldehyde dehydrogenase (indole-3-acetaldehyde, NADP) | H2O + indol-3-ylacetaldehyde + NADP(+) => 2 H+ + indole-3-acetate + NADPH | cytoplasm | 1.2.1.4 | ALD6 [YPL061W] | -
r_1023: succinate-semialdehyde dehydrogenase (NADP) | H2O + NADP(+) + succinic semialdehyde => 2 H+ + NADPH + succinate | cytoplasm | 1.2.1.16 | UGA2 [A0A0A8LCI6_9SACH] | -
r_0103: acetyl-CoA C-acetyltransferase | 2 acetyl-CoA => acetoacetyl-CoA + coenzyme A | cytoplasm | 2.3.1.9 | ERG10 [A0A0A8L6J9_9SACH] | -
r_0103_REV: acetyl-CoA C-acetyltransferase (reversible) | acetoacetyl-CoA + coenzyme A => 2 acetyl-CoA | cytoplasm | 2.3.1.9 | ERG10 [A0A0A8L6J9_9SACH] | -
r_0104: acetyl-CoA C-acetyltransferase | 2 acetyl-CoA => acetoacetyl-CoA + coenzyme A | mitochondrion | 2.3.1.9 | ERG10 [A0A0A8L6J9_9SACH] | -
r_0104_REV: acetyl-CoA C-acetyltransferase (reversible) | acetoacetyl-CoA + coenzyme A => 2 acetyl-CoA | mitochondrion | 2.3.1.9 | ERG10 [A0A0A8L6J9_9SACH] | -
arm_r_0505: glycine-cleavage complex (lipoamide) (arm) | dihydrolipoamide + NAD => pmet_r_0505 | mitochondrion | - | (GCV3 [A0A0A8L8C1_9SACH] and GCV1 [A0A0A8L2H2_9SACH] and LPD1 [A0A0A8L4J6_9SACH] and GCV2 [A0A0A8L6L8_9SACH]) or (KGD2 [A0A0A8L705_9SACH] and LPD1 [A0A0A8L4J6_9SACH] and KGD1 [A0A0A8LBC2_9SACH]) | -
r_0505No1: glycine-cleavage complex (lipoamide) (No1) | 3.0899e-07 prot_A0A0A8L2H2 [cytoplasm] + 3.0899e-07 prot_A0A0A8L4J6 [cytoplasm] + 3.0899e-07 prot_A0A0A8L6L8 [cytoplasm] + 3.0899e-07 prot_A0A0A8L8C1 [cytoplasm] + pmet_r_0505 [mitochondrion] => H+ [mitochondrion] + lipoamide [mitochondrion] + NADH [mitochondrion] | several | - | GCV3 [A0A0A8L8C1_9SACH] and GCV1 [A0A0A8L2H2_9SACH] and LPD1 [A0A0A8L4J6_9SACH] and GCV2 [A0A0A8L6L8_9SACH] | -
r_0832No1: oxoglutarate dehydrogenase (lipoamide) (No1) | 2-oxoglutarate [mitochondrion] + H+ [mitochondrion] + lipoamide [mitochondrion] + 4.2801e-07 prot_A0A0A8L4J6 [cytoplasm] + 4.2801e-07 prot_A0A0A8L705 [cytoplasm] + 4.2801e-07 prot_A0A0A8LBC2 [cytoplasm] => carbon dioxide [mitochondrion] + S(8)-succinyldihydrolipoamide [mitochondrion] | several | - | KGD2 [A0A0A8L705_9SACH] and LPD1 [A0A0A8L4J6_9SACH] and KGD1 [A0A0A8LBC2_9SACH] | -
r_0831No1: oxoglutarate dehydrogenase (dihydrolipoamide S-succinyltransferase) (No1) | coenzyme A [mitochondrion] + S(8)-succinyldihydrolipoamide [mitochondrion] + 3.0899e-07 prot_A0A0A8L4J6 [cytoplasm] + 3.0899e-07 prot_A0A0A8L705 [cytoplasm] + 3.0899e-07 prot_A0A0A8LBC2 [cytoplasm] => dihydrolipoamide [mitochondrion] + succinyl-CoA [mitochondrion] | several | - | KGD2 [A0A0A8L705_9SACH] and LPD1 [A0A0A8L4J6_9SACH] and KGD1 [A0A0A8LBC2_9SACH] | -
r_0505No2: glycine-cleavage complex (lipoamide) (No2) | 3.0899e-07 prot_A0A0A8L4J6 [cytoplasm] + pmet_r_0505 [mitochondrion] + 3.0899e-07 prot_A0A0A8L705 [cytoplasm] + 3.0899e-07 prot_A0A0A8LBC2 [cytoplasm] => H+ [mitochondrion] + lipoamide [mitochondrion] + NADH [mitochondrion] | several | - | KGD2 [A0A0A8L705_9SACH] and LPD1 [A0A0A8L4J6_9SACH] and KGD1 [A0A0A8LBC2_9SACH] | -

Genes: ERG10, ALD6, ALD4, ALD5, LYS9, UGA2, GCV3, GCV1, LPD1, GCV2, KGD2, KGD1, LYS1